Alanine, aspartate and glutamate metabolism in Prevotella sp. CAG:732
Subsystem of 1262934.0 (lanl/friendlyNets), a genome-scale metabolic model of Prevotella sp. CAG:732. It holds 15 reactions and 19 genes.
The model file names no subsystems; reactions are grouped by the subsystem or pathway that their identifiers have in BiGG, VMH, KEGG or MetaCyc, so a group may be only a fragment of its pathway.

- H2O + 2 ATP + CO2 + NH3 → 2 ADP + Phosphate + 3 H+ + Carbamoylphosphate in the cytosol. Carbon-dioxide:ammonia ligase (ADP-forming,carbamate-phosphorylating) (EC 6.3.4.16, 6.3.4.16-), encoded by CDD17342.1.
- O2 + H2O + L-Aspartate → NH3 + H2O2 + Oxaloacetate in the cytosol. L-Aspartic acid:oxygen oxidoreductase (deaminating) (EC 1.4.3.16, 1.4.3.2), encoded by CDD20037.1.
- 2-Oxoglutarate + L-Aspartate ⇌ L-Glutamate + Oxaloacetate in the cytosol. L-Aspartate:2-oxoglutarate aminotransferase (EC 2.6.1.1), encoded by CDD21009.1 or CDD21009.1 or CDD19520.1.
- 2-Oxoglutarate + L-Alanine ⇌ Pyruvate + L-Glutamate in the cytosol. L-Alanine:2-oxoglutarate aminotransferase (EC 2.6.1.2), encoded by CDD17386.1.
- L-Glutamine + D-fructose-6-phosphate ⇌ D-Glucosamine phosphate + L-Glutamate in the cytosol. L-glutamine:D-fructose-6-phosphate isomerase (deaminating) (EC 2.6.1.16), encoded by CDD21019.1.
- ATP + NH3 + L-Glutamate → ADP + Phosphate + L-Glutamine + H+ in the cytosol. L-Glutamate:ammonia ligase (ADP-forming) (EC 6.3.1.2), encoded by CDD18730.1.
- L-Glutamine + H2O + ATP + L-Aspartate → L-Asparagine + PPi + AMP + L-Glutamate + 2 H+ in the cytosol. L-aspartate:L-glutamine amido-ligase (AMP-forming) (EC 6.3.5.4), encoded by CDD20583.1.
- H2O + NADP + L-Glutamate ⇌ NADPH + NH3 + 2-Oxoglutarate + H+ in the cytosol. L-Glutamate:NADP+ oxidoreductase (deaminating) (EC 1.4.1.3, 1.4.1.4), encoded by CDD19404.1 or CDD20746.1 or CDD20049.1 or CDD21059.1 or CDD21060.1.
- NADP + 2 L-Glutamate ⇌ NADPH + 2-Oxoglutarate + L-Glutamine + H+ in the cytosol. L-Glutamate:NADP+ oxidoreductase (transaminating) (EC 1.4.1.13), encoded by CDD21060.1 and (CDD20746.1 or CDD20049.1 or CDD21059.1).
- H2O + L-Glutamine → NH3 + L-Glutamate in the cytosol. L-Glutamine amidohydrolase (EC 3.5.1.2, 3.5.1.38, 6.3.5.4), encoded by CDD17436.1 or CDD21021.1.
- H2O + L-Asparagine → NH3 + L-Aspartate in the cytosol. L-Asparagine amidohydrolase (EC 3.5.1.1, 3.5.1.38), encoded by CDD19437.1.
- ATP + NH3 + L-Aspartate → PPi + AMP + 2 H+ + L-Asparagine in the cytosol. L-Aspartate:ammonia ligase (AMP-forming) (EC 6.3.1.1, 6.3.5.4), encoded by CDD19208.1.
- L-Aspartate ⇌ NH3 + Fumarate in the cytosol. L-Aspartate ammonia-lyase (EC 3.5.1.38, 4.3.1.1), encoded by CDD17658.1.
- L-Argininosuccinate ⇌ L-Arginine + Fumarate in the cytosol. 2-(Nomega-L-arginino)succinate arginine-lyase (fumarate-forming) (EC 4.3.2.1), encoded by CDD20192.1.
- Citrulline + ATP + L-Aspartate → PPi + AMP + 2 H+ + L-Argininosuccinate in the cytosol. L-Citrulline:L-aspartate ligase (AMP-forming) (EC 6.3.4.5), no gene assigned.

Genes: CDD20037.1, CDD20583.1, CDD17386.1, CDD20192.1, CDD19208.1, CDD21019.1, CDD18730.1, CDD17342.1, CDD17436.1, CDD21021.1, CDD19404.1, CDD20746.1, CDD20049.1, CDD21059.1, CDD21060.1, CDD21009.1, CDD19520.1, CDD19437.1, CDD17658.1